# Inositol phosphate metabolism - Halomonas sp. A020
KEGG pathway haaz00562
Organism: Halomonas sp. A020 (Prokaryotes > Bacteria > other Gammaproteobacteria > Halomonas)
Projected from a reference pathway through KEGG orthologs, so not all of it need apply to this organism.
Class: Metabolism > Carbohydrate metabolism

[Reactions]
- 1D-myo-Inositol 3-phosphate => myo-Inositol. 1D-myo-Inositol 3-phosphate + H2O <=> myo-Inositol + Orthophosphate (R01187, EC 3.1.3.25). Catalysed by myo-inositol-1(or 4)-monophosphatase: suhB_1 (HaloA020_17630), suhB_2 (HaloA020_31030).
- Inositol 1-phosphate => myo-Inositol. Inositol 1-phosphate + H2O <=> myo-Inositol + Orthophosphate (R01185, EC 3.1.3.25). Catalysed by myo-inositol-1(or 4)-monophosphatase: suhB_1, suhB_2.
- 3-Oxopropanoate => Acetyl-CoA. 3-Oxopropanoate + CoA + NAD+ <=> Acetyl-CoA + CO2 + NADH + H+ (R00705, EC 1.2.1.18, 1.2.1.27). Catalysed by malonate-semialdehyde dehydrogenase (acetylating) / methylmalonate-semialdehyde dehydrogenase: HaloA020_01380, mmsA (HaloA020_02120), HaloA020_07530.
- 3-Oxopropanoate => Acetyl-CoA. 3-Oxopropanoate + CoA + NADP+ <=> Acetyl-CoA + CO2 + NADPH + H+ (R00706, EC 1.2.1.18). Catalysed by malonate-semialdehyde dehydrogenase (acetylating) / methylmalonate-semialdehyde dehydrogenase: HaloA020_01380, mmsA, HaloA020_07530.
- Glycerone phosphate => D-Glyceraldehyde 3-phosphate. D-Glyceraldehyde 3-phosphate <=> Glycerone phosphate (R01015, EC 5.3.1.1). Catalysed by triosephosphate isomerase (TIM): tpiA (HaloA020_15170).
- myo-Inositol 4-phosphate => myo-Inositol. myo-Inositol 4-phosphate + H2O <=> myo-Inositol + Orthophosphate (R01186, EC 3.1.3.25). Catalysed by myo-inositol-1(or 4)-monophosphatase: suhB_1, suhB_2.
